Cardiolipin Biosynthesis CL(15:0/i-19:0/i-20:0/i-24:0) (SMP0205513)

Organism: Homo sapiens
Category: Metabolite Pathway / Metabolic

Description
Cardiolipin (CL) is an important component of the inner mitochondrial membrane where it constitutes about 20% of the total lipid composition. It is essential for the optimal function of numerous enzymes that are involved in mitochondrial energy metabolism (Wikipedia). Cardiolipin biosynthesis occurs mainly in the mitochondria, but there also exists an alternative synthesis route for CDP-diacylglycerol that takes place in the endoplasmic reticulum. This second route may supplement this pathway. All membrane-localized enzymes are coloured dark green in the image. First, dihydroxyacetone phosphate (or glycerone phosphate) from glycolysis is used by the cytosolic enzyme glycerol-3-phosphate dehydrogenase [NAD(+)] to synthesize sn-glycerol 3-phosphate. Second, the mitochondrial outer membrane enzyme glycerol-3-phosphate acyltransferase esterifies an acyl-group to the sn-1 position of sn-glycerol 3-phosphate to form 1-acyl-sn-glycerol 3-phosphate (lysophosphatidic acid or LPA). Third, the enzyme 1-acyl-sn-glycerol-3-phosphate acyltransferase converts LPA into phosphatidic acid (PA or 1,2-diacyl-sn-glycerol 3-phosphate) by esterifying an acyl-group to the sn-2 position of the glycerol backbone. PA is then transferred to the inner mitochondrial membrane to continue cardiolipin synthesis. Fourth, magnesium-dependent phosphatidate cytidylyltransferase catalyzes the conversion of PA into CDP-diacylglycerol. Fifth, CDP-diacylglycerol--glycerol-3-phosphate 3-phosphatidyltransferase synthesizes phosphatidylglycerophosphate (PGP). Sixth, phosphatidylglycerophosphatase and protein-tyrosine phosphatase dephosphorylates PGP to form phosphatidylglycerol (PG). Last, cardiolipin synthase catalyzes the synthesis of cardiolipin by transferring a phosphatidyl group from a second CDP-diacylglycerol to PG. It requires a divalent metal cation cofactor.

Proteins
Glycerol-3-phosphate dehydrogenase [NAD(+)], cytoplasmic (GPD1, P21695); 1-Acyl-sn-glycerol-3-phosphate acyltransferase epsilon (AGPAT5, Q9NUQ2); Phosphatidate cytidylyltransferase 2 (CDS2, O95674); CDP-diacylglycerol--glycerol-3-phosphate 3-phosphatidyltransferase, mitochondrial (PGS1, Q32NB8); Phosphatidylglycerophosphatase and protein-tyrosine phosphatase 1 (PTPMT1, Q8WUK0); Cardiolipin synthase (CRLS1, Q9UJA2); Glycerol-3-phosphate acyltransferase

Genes in the diagram
GPAM

Metabolites
CDP-DG(i-20:0/i-24:0); Coenzyme A; Cytidine monophosphate; Cytidine triphosphate; Dihydroxyacetone phosphate; Glycerol 3-phosphate; Hydrogen Ion; Isononadecanoyl-CoA; LysoPA(15:0/0:0); NAD; NADH; Pentadecanoyl-CoA; PG(16:0/16:0); PGP(15:0/i-19:0); Phosphate; Pyrophosphate; Water

Reactions among these elements
1. Dihydroxyacetone phosphate + NADH => Glycerol 3-phosphate + NAD; catalysed by Glycerol-3-phosphate dehydrogenase [NAD(+)], cytoplasmic (GPD1)
2. Pentadecanoyl-CoA + Glycerol 3-phosphate => Coenzyme A + LysoPA(15:0/0:0); catalysed by Glycerol-3-phosphate acyltransferase (GPAM), glycerol-3-phosphate acyltransferase

References
PMID 16678169, PMID 21173190, PMID 22409430, PMID 18238778, PMID 24549054, PMID 7772607, PMID 14702039, PMID 17974005